One subsystem of filtered-Reactions.tbl (DriesClose/Validation-PaRMMoSaHN), a genome-scale metabolic model of an organism or community that the file does not name: 12 reactions and 1 gene.

1. L-cysteinylglycine dipeptidase, EC 3.4.13.18
   H2O + Cys-Gly -> L-Cysteine + Glycine  (cytosol)
   Genes: BPNJPA_08265
   KEGG R00899; MetaNetX MNXR95828

2. Nalpha-(beta-alanyl)-L-histidine hydrolase, EC 3.4.13.18
   H2O + Carnosine <-> beta-Alanine + L-Histidine  (cytosol)
   Genes: BPNJPA_08265
   KEGG R01166; MetaNetX MNXR106849

3. alpha-Aminobutyryl histidine hydrolase, EC 3.4.13.18
   H2O + Homocarnosine <-> L-Histidine + GABA  (cytosol)
   Genes: BPNJPA_08265
   KEGG R01992; MetaNetX MNXR95133

4. L-alanyl-gamma-L-glutamate peptidase, EC 3.4.13.18
   H2O + L-alanine-L-glutamate <-> L-Glutamate + L-Alanine  (cytosol)
   Genes: BPNJPA_08265
   MetaNetX MNXR101011

5. aminopeptidase, EC 3.4.13.18
   H2O + ala-L-asp-L -> L-Aspartate + L-Alanine  (cytosol)
   Genes: BPNJPA_08265
   MetaNetX MNXR123344

6. aminopeptidase, EC 3.4.13.18
   H2O + Gly-Met -> L-Methionine + Glycine  (cytosol)
   Genes: BPNJPA_08265
   MetaNetX MNXR123343

7. aminopeptidase, EC 3.4.13.18
   H2O + gly-asp-L -> L-Aspartate + Glycine  (cytosol)
   Genes: BPNJPA_08265
   MetaNetX MNXR123354

8. aminopeptidase, EC 3.4.13.18
   H2O + Ala-Gln -> L-Glutamine + L-Alanine  (cytosol)
   Genes: BPNJPA_08265
   MetaNetX MNXR123345

9. aminopeptidase, EC 3.4.13.18
   H2O + L-alanylglycine -> L-Alanine + Glycine  (cytosol)
   Genes: BPNJPA_08265
   MetaNetX MNXR123346

10. aminopeptidase, EC 3.4.13.18
   H2O + Ala-His -> L-Alanine + L-Histidine  (cytosol)
   Genes: BPNJPA_08265
   MetaNetX MNXR123347

11. aminopeptidase, EC 3.4.13.18
   H2O + Ala-Leu -> L-Alanine + L-Leucine  (cytosol)
   Genes: BPNJPA_08265
   MetaNetX MNXR123348

12. aminopeptidase, EC 3.4.13.18
   H2O + Gly-Gln -> L-Glutamine + Glycine  (cytosol)
   Genes: BPNJPA_08265
   MetaNetX MNXR123351

Subsystem: muropeptide degradation